One subsystem of Tepidimicrobiaceae_MAG_10_testmultiplegenomes (TheMEMOLab/SalmonMicrobialGenomeAtlas_SMGA), a genome-scale metabolic model of an organism or community that the file does not name: 5 reactions and 11 genes.

1. 5-Aminopentanoate:lipoate oxidoreductase (cyclizing)
   5-Aminopentanoate + Lipoate ⇌ dihydrolipoate + H+ + D-proline  (cytosol)
   Genes: (Tepidimicrobiaceae_MAG_10__testmultiplegenomes.RAST.CDS.423 or Tepidimicrobiaceae_MAG_10__testmultiplegenomes.RAST.CDS.424) or (Tepidimicrobiaceae_MAG_10__testmultiplegenomes.RAST.CDS.425 or Tepidimicrobiaceae_MAG_10__testmultiplegenomes.RAST.CDS.421 or Tepidimicrobiaceae_MAG_10__testmultiplegenomes.RAST.CDS.285 or Tepidimicrobiaceae_MAG_10__testmultiplegenomes.RAST.CDS.286) or (Tepidimicrobiaceae_MAG_10__testmultiplegenomes.RAST.CDS.425 or Tepidimicrobiaceae_MAG_10__testmultiplegenomes.RAST.CDS.286 or Tepidimicrobiaceae_MAG_10__testmultiplegenomes.RAST.CDS.285 or Tepidimicrobiaceae_MAG_10__testmultiplegenomes.RAST.CDS.421)

2. proline racemase
   L-proline ⇌ D-proline  (cytosol)
   Genes: Tepidimicrobiaceae_MAG_10__testmultiplegenomes.RAST.CDS.58 or Tepidimicrobiaceae_MAG_10__testmultiplegenomes.RAST.CDS.287

3. Adenosylmethionine Decarboxylase, EC 4.1.1.50
   S-Adenosyl-L-methionine + H+ → S-Adenosylmethioninamine + CO2  (cytosol)
   Genes: Tepidimicrobiaceae_MAG_10__testmultiplegenomes.RAST.CDS.525

4. arginine decarboxylase, EC 4.1.1.19
   L-arginine + H+ → agmatinium(2+) + CO2  (cytosol)
   Genes: Tepidimicrobiaceae_MAG_10__testmultiplegenomes.RAST.CDS.1240

5. agmatinase, EC 3.5.3.11
   agmatinium(2+) + H2O → Putrescine + Urea  (cytosol)
   Genes: Tepidimicrobiaceae_MAG_10__testmultiplegenomes.RAST.CDS.1242

Genes: Tepidimicrobiaceae_MAG_10__testmultiplegenomes.RAST.CDS.423, Tepidimicrobiaceae_MAG_10__testmultiplegenomes.RAST.CDS.424, Tepidimicrobiaceae_MAG_10__testmultiplegenomes.RAST.CDS.425, Tepidimicrobiaceae_MAG_10__testmultiplegenomes.RAST.CDS.421, Tepidimicrobiaceae_MAG_10__testmultiplegenomes.RAST.CDS.285, Tepidimicrobiaceae_MAG_10__testmultiplegenomes.RAST.CDS.286, Tepidimicrobiaceae_MAG_10__testmultiplegenomes.RAST.CDS.525, Tepidimicrobiaceae_MAG_10__testmultiplegenomes.RAST.CDS.1242, Tepidimicrobiaceae_MAG_10__testmultiplegenomes.RAST.CDS.1240, Tepidimicrobiaceae_MAG_10__testmultiplegenomes.RAST.CDS.58, Tepidimicrobiaceae_MAG_10__testmultiplegenomes.RAST.CDS.287

Subsystem: Arginine and proline metabolism